iCTH669 (jonathanrsr/ChE-411-Project): Glycine and Serine Metabolism
Organism: an organism or community that the file does not name
4 reactions and 5 genes.
The model file names no subsystems; reactions are grouped by the subsystem or pathway that their identifiers have in BiGG, VMH, KEGG or MetaCyc, so a group may be only a fragment of its pathway.

reaction | equation | compartment | EC | gene rule | PMID
GLYAT: Glycine C-acetyltransferase | Acetyl CoA c + Glycine_c ⇌ L 2 Amino acetoacetate c + CoA_c | cytosol | 2.3.1.29 | GenBank_8__amino__7__oxononanoate_synthase_Clo1313_2210 | -
GHMT2r: Glycine hydroxymethyltransferase, reversible | Glycine_c + H2O_c + 5 10 Methylenetetrahydrofolate c ⇌ L Serine c + Tetrahydrofolate_c | cytosol | 2.1.2.1 | GenBank_Glycine_hydroxymethyltransferase_Clo1313_1155 | -
GLYCK2: Glycerate kinase | ATP_c + Glycerate_c → 2 Phospho D glycerate c + ADP_c + H plus c | cytosol | 2.7.1.31, 2.7.1.- | GenBank_glycerate_kinase_Clo1313_2359 | -
HSDxi: Homoserine dehydrogenase  NADH   irreversible | L Aspartate4 semialdehyde c + H plus c + NADH_c → L Homoserine c + NAD_c | cytosol | 1.1.1.3 | GenBank_homoserine_dehydrogenase_Clo1313_1938 or GenBank_homoserine_dehydrogenase_Clo1313_0872 | -